Aminobenzoate degradation in Escherichia coli 2866350
Subsystem of AGORA2 Escherichia coli 2866350, a genome-scale metabolic model of Escherichia coli 2866350, version 2.01. It holds 6 reactions and 9 genes.

reaction | equation | compartment | EC | gene rule | PMID
4HBZCL: 4 hydroxybenzoate carboxy lyase phenol forming | 4-hydroxybenzoate + H+ <=> CO2 + Phenol | cytosol | - | EC2866350_RS24245 | -
4NTPPH2: 4-Nitrophenyl phosphate phosphohydrolase | 4-nitrophenyl phosphate(2-) + H2O => H+ + phosphate + 4-Hydroxynitrobenzene, p-Nitrophenol | cytosol | 3.1.3.1, 3.1.3.2, 3.1.3.41 | (EC2866350_RS03375 or WP_000814412.1) or (WP_000114234.1 or WP_000985541.1) | -
AAT: ATP:anthranilate N-adenylyltransferase | anthranilate + ATP <=> N-Adenylylanthranilate + Diphosphate | cytosol | - | EC2866350_RS02240 | -
ABZOOR: 4-aminobenzoate,NADPH:oxygen oxidoreductase (1-hydroxylating, decarboxylating) | 4-Aminobenzoate + 2 H+ + NADPH + O2 => 4-Aminophenol + CO2 + H2O + NADP+ | cytosol | - | EC2866350_RS25410 or WP_001175460.1 | -
ABZOR: 4-aminobenzoate,NADH:oxygen oxidoreductase (1-hydroxylating, decarboxylating) | 4-Aminobenzoate + 2 H+ + NADH + O2 => 4-Aminophenol + CO2 + H2O + NAD+ | cytosol | - | WP_001175460.1 or EC2866350_RS25410 | -
BZAMAH: Acylamide aminohydrolase | Benzamide + H2O => benzoate + Ammonium | cytosol | 3.5.1.4 | EC2866350_RS02740 | -